AGORA2 Salmonella enterica subsp enterica serovar Enteritidis str SARB17, a genome-scale metabolic model of Salmonella enterica subsp enterica serovar Enteritidis str SARB17: subsystems with one or two reactions

- 1-Hydroxy-2-naphthoate + 2 proton + Nicotinamide adenine dinucleotide - reduced + O2 → 1,2-Naphthalenediol + Carbon dioxide + Water + Nicotinamide adenine dinucleotide in the cytosol. Salicylate hydroxylase (EC 1.14.13.1), encoded by WP_000150099.1.
- proton + Nicotinamide adenine dinucleotide - reduced + O2 + Salicylic acid, o-Hydroxybenzoic acid → Catechol + Carbon dioxide + Water + Nicotinamide adenine dinucleotide in the cytosol. salicylate,NADH:oxygen oxidoreductase (1-hydroxylating, decarboxylating) (EC 1.14.13.1), encoded by WP_000150099.1.
Subsystem: Polycyclic aromatic hydrocarbon degradation

- 2-Chloro-cis,cis-muconate + proton ⇌ Hydrochloric Acid + trans-4-Carboxymethylenebut-2-en-4-olide in the cytosol. 2-chloro-2,5-dihydro-5-oxofuran-2-acetate lyase (decyclizing), encoded by WP_001129708.1.
- 2-Chloro-2,5-dihydro-5-oxofuran-2-acetate ⇌ 3-Chloro-cis,cis-muconate + proton in the cytosol. (2R)-2-chloro-2,5-dihydro-5-oxofuran-2-acetate lyase (ring-opening), encoded by WP_001129708.1.
Subsystem: Chlorocyclohexane and chlorobenzene degradation

- (Hydroxymethylphenyl)succinyl-CoA + Nicotinamide adenine dinucleotide ⇌ Benzoylsuccinyl-CoA + proton + Nicotinamide adenine dinucleotide - reduced in the cytosol. (3S)-3-Hydroxyacyl-CoA:NAD+ oxidoreductase, encoded by SEEERB17_RS27795 or SEEERB17_RS29095.
- 4-Methylmuconolactone ⇌ 3-Methylmuconolactone in the cytosol. 4-Carboxymethyl-4-methylbut-2-en-1,4-olide methylmutase, encoded by WP_000098736.1.
Subsystem: Toluene degradation

- 3-hydroxypropanoyl-CoA(4-) ⇌ Water + acryloyl-CoA(4-) in the cytosol. 3-Hydroxypropionyl-CoA hydro-lyase, encoded by (SEEERB17_RS27795 or SEEERB17_RS29095) or (SEEERB17_RS43280 or WP_001069124.1).
Subsystem: Carbon fixation pathways in prokaryotes

- 2-Aminobut-2-enoate + Water ⇌ 2-Oxobutanoate + Ammonium in the cytosol. 2-Aminobut-2-enoate aminohydrolase (spontaneous), encoded by SEEERB17_RS39635.
Subsystem: Glycine, serine and threonine metabolism

- (2-Aminoethyl)phosphonate + Pyruvate → L-alanine + Phosphonoacetaldehyde in the cytosol. 2 aminoethylphosphonate pyruvate transaminase (EC 2.6.1.37), encoded by SEEERB17_RS36070.
Subsystem: Phosphonate and phosphinate metabolism

- Acyl coenzyme A + 1-Alkenylglycerophosphocholine ⇌ Choline plasmalogen + Coenzyme A + proton in the cytosol. Acyl-CoA:1-O-alk-1-enyl-glycero-3-phosphocholine 2-O-acyltransferase, encoded by WP_001728212.1.
Subsystem: Ether lipid metabolism

- Biuret + Water ⇌ Allophanate + Ammonium in the cytosol. biuret amidohydrolase, encoded by WP_000114987.1 or SEEERB17_RS30670.
- Biuret + Water + proton ⇌ Carbon dioxide + Ammonium + Urea in the cytosol. Biuret amidohydrolase, encoded by WP_000114987.1 or SEEERB17_RS30670.
Subsystem: Atrazine degradation

- Benzamide [extracellular space] ⇌ Benzamide [periplasm]. Benzamide diffusion extracellular to periplasm, no gene assigned.
Subsystem: Transport, extracellular

- cis-1,2-dihydroxycyclohexa-3,5-diene-1-carboxylate + Nicotinamide adenine dinucleotide → Catechol + Carbon dioxide + proton + Nicotinamide adenine dinucleotide - reduced in the cytosol. 1,2-dihydrodihydroxybenzoate dehydrogenase (EC 1.3.1.25), encoded by WP_001727179.1.
- 4-Carboxy-2-hydroxymuconate semialdehyde + Water ⇌ 4-Carboxy-2-oxo-4-pentenoate + Formate + proton in the cytosol. 4-Carboxy-2-hydroxymuconate semialdehyde Hydrolase, encoded by WP_001728369.1 or SEEERB17_RS39875.
Subsystem: Benzoate degradation

- (3S)-Citryl-CoA ⇌ Acetyl-CoA + proton + Oxaloacetate in the cytosol. (3S)-citryl-CoA oxaloacetate-lyase (acetyl-CoA-forming), encoded by SEEERB17_RS43620 or WP_001728738.1.
Subsystem: C5-branched dibasic acid metabolism

- Water + Isochorismate → 2,3-Dihydro-2,3-dihydroxybenzoate + Pyruvate in the cytosol. isochorismatase (EC 3.3.2.1), encoded by SEEERB17_RS29390 or WP_001727178.1.
- 2,3-Dihydro-2,3-dihydroxybenzoate + Nicotinamide adenine dinucleotide ⇌ 2,3-Dihydroxybenzoate + proton + Nicotinamide adenine dinucleotide - reduced in the cytosol. 2,3-dihydro-2,3-dihydroxybenzoate dehydrogenase (EC 1.3.1.28), encoded by SEEERB17_RS29395.
Subsystem: Biosynthesis of siderophore group nonribosomal peptides

- 2,6-Dihydroxypseudooxynicotine + Water ⇌ 2,6-Dihydroxypyridine + 4-Methylaminobutyrate + proton in the cytosol. 2,6-dihydroxypseudooxynicotine hydrolase, encoded by SEEERB17_RS39875 or WP_001728369.1.
- 2,3-Dimethylmalate ⇌ Propionate + Pyruvate in the cytosol. 2,3-Dimethylmalate pyruvate-lyase, encoded by WP_000640013.1.
Subsystem: Nicotine degradation

- L-Glutamyl-tRNA(Glu) + proton + Nicotinamide adenine dinucleotide phosphate - reduced → L-Glutamate 1-semialdehyde + Nicotinamide adenine dinucleotide phosphate + tRNA (Glu) in the cytosol. glutamyl-tRNA reductase (EC 1.2.1.70), encoded by WP_000173208.1 or SEEERB17_RS30610.
- ATP + L-glutamate + tRNA (Glu) → AMP + L-Glutamyl-tRNA(Glu) + Diphosphate in the cytosol. Glutamyl-tRNA synthetase (EC 6.1.1.17), encoded by SEEERB17_RS47315.
Subsystem: tRNA Charging

- Mercury + Nicotinamide adenine dinucleotide phosphate ⇌ proton + Hg2+ + Nicotinamide adenine dinucleotide phosphate - reduced in the cytosol. Hg:NADP+ oxidoreductase, encoded by SEEERB17_RS46660.
Subsystem: Inorganic ion metabolism

- 2-Hydroxy-6-oxo-7-methylocta-2,4-dienoate + Water ⇌ proton + Isobutyrate, 2-Methylpropanoate + 2-Oxopent-4-enoate in the cytosol. 2-Hydroxy-6-oxo-7-methylocta-2,4-dienoate acylhydrolase, encoded by WP_001728369.1 or SEEERB17_RS39875.
- Acetate + proton + 2-Oxopent-4-enoate ⇌ 2-Hydroxy-6-oxo-hept-2,4-dienoate + Water in the cytosol. 2-hydroxymuconic semi-aldehyde (m-xylene), encoded by WP_001728369.1 or SEEERB17_RS39875.
Subsystem: Xylene degradation

- 5(S)-HPETE(1-) + 2 Reduced glutathione → 5(S)-HETE + Oxidized glutathione + Water in the cytosol. Glutathione Peroxidase (EC 1.11.1.9), encoded by WP_001181570.1 or SEEERB17_RS38880.
Subsystem: Arachidonic acid metabolism

- Protein serine ⇌ [Protein]-D-serine in the cytosol. [Protein]-L-serine epimerase, encoded by WP_001728563.1 or SEEERB17_RS41620.
- ATP + Protein histidine → ADP + proton + Protein N-pros-phosphohistidine in the cytosol. ATP:protein-L-histidine N(pi)-phosphotransferase, encoded by WP_000095689.1 or SEEERB17_RS41905 or SEEERB17_RS27005.
Subsystem: Histone phosphorylation

- cis-2-Methyl-5-isopropylhexa-2,5-dienal + Water + Nicotinamide adenine dinucleotide ⇌ cis-2-Methyl-5-isopropylhexa-2,5-dienoic acid + 2 proton + Nicotinamide adenine dinucleotide - reduced in the cytosol. cis-2-Methyl-5-isopropylhexa-2,5-dienal dehydrogenase, encoded by SEEERB17_RS37060 or WP_001726969.1 or WP_000799940.1.
- Water + Nicotinamide adenine dinucleotide + trans-2-Methyl-5-isopropylhexa-2,5-dienal ⇌ 2 proton + Nicotinamide adenine dinucleotide - reduced + trans-2-Methyl-5-isopropylhexa-2,5-dienoic acid in the cytosol. trans-2-Methyl-5-isopropylhexa-2,5-dienal dehydrogenase, encoded by WP_000799940.1 or WP_001726969.1 or SEEERB17_RS37060.
Subsystem: Limonene and pinene degradation

- Ornithine ⇌ D-ornithinium(1+) in the cytosol. Ornithine racemase, encoded by SEEERB17_RS29095 or SEEERB17_RS27795.
Subsystem: D-Arginine and D-ornithine metabolism

- ATP + Coenzyme A + proton + oxalate(2-) ⇌ AMP + oxalyl-CoA + Diphosphate in the cytosol. Oxalate:CoA ligase (AMP-forming) (EC 6.2.1.8), encoded by SEEERB17_RS39845 or WP_000153654.1.
Subsystem: Oxalate metabolism

- (Z)-Phenylacetaldehyde oxime ⇌ Benzyl cyanide + Water in the cytosol. (Z)-phenylacetaldehyde-oxime hydro-lyase, encoded by SEEERB17_RS40375 or WP_001728407.1 or SEEERB17_RS42640 or WP_001728660.1.
Subsystem: Cyanoamino acid metabolism

- Water + Phosphonoacetaldehyde → Acetaldehyde + hydrogenphosphate in the cytosol. phosphonoacetaldehyde hydrolase (EC 3.11.1.1), encoded by SEEERB17_RS36075 or WP_001727989.1.
Subsystem: Aminophosphonate metabolism

- Water + pantetheine → cysteaminium + (R)-Pantothenate in the cytosol. (R)-Pantetheine Amidohydrolase (EC 3.5.1.92), encoded by WP_001727073.1 or SEEERB17_RS28265.
- N-[(R)-pantothenoyl]-L-cysteinate + ATP ⇌ N-((R)-4-Phosphopantothenoyl)-L-cysteine + ADP + proton in the cytosol. ATP:Pantothenate 4-Phosphotransferase (EC 2.7.1.33), encoded by SEEERB17_RS37705.
Subsystem: CoA catabolism

- Water + Diphosphate → proton + 2 hydrogenphosphate in the cytosol. Inorganic Diphosphatase (EC 3.6.1.1), encoded by SEEERB17_RS33265 or WP_000055079.1.
Subsystem: Oxidative phosphorylation

- ATP + Lipoate ⇌ lipoyl-AMP(1-) + Diphosphate in the cytosol. RE1944 (EC 2.3.1.65), encoded by SEEERB17_RS37975 or SEEERB17_RS37970.
Subsystem: Lipoate metabolism

- Water + 1-phosphatidyl-1D-myo-inositol 3-phosphate(3-) ⇌ 1-phosphatidyl-1D-myo-inositol(1-) + hydrogenphosphate in the cytosol. RE3270C, encoded by WP_001728966.1.
Subsystem: Phosphatidylinositol phosphate metabolism

- Water + Sedoheptulose 1,7-bisphosphate → hydrogenphosphate + Sedoheptulose 7-phosphate in the cytosol. Sedoheptulose 1,7-bisphosphate 1-phosphohydrolase, encoded by SEEERB17_RS46565.
Subsystem: Carbon fixation in photosynthetic organisms

- S-Adenosyl-L-methionine + Phospholipid olefinic fatty acid ⇌ S-Adenosyl-L-homocysteine + proton + Phospholipid methylene fatty acid in the cytosol. S-Adenosyl-L-methionine:unsaturated-phospholipid methyltransferase, encoded by SEEERB17_RS27735.
- proton + 2 O2 + Tetrahydropalmatine → 2 Hydrogen peroxide + Palmatine in the cytosol. tetrahydropalmatine:oxygen oxidoreductase, encoded by WP_001727081.1.
Subsystem: Isoquinoline alkaloid biosynthesis

- Water + Se-Adenosylselenohomocysteine → Adenosine + Selenohomocysteine in the cytosol. Se-Adenosylselenohomocysteine Hydrolase (EC 3.3.1.1), encoded by WP_001727178.1.
- ATP + Water + Selenide → AMP + hydrogenphosphate + Selenophosphate in the cytosol. Selenophosphate Synthase (EC 2.7.9.3), encoded by SEEERB17_RS32660 or WP_000434523.1.
Subsystem: Selenoamino acid metabolism

- Nicotinamide adenine dinucleotide + 5beta-cholestane-3alpha,7alpha,26-triol ⇌ proton + Nicotinamide adenine dinucleotide - reduced + 3alpha,7alpha-dihydroxy-5beta-cholestan-26-al in the cytosol. Alcohol Dehydrogenase Bile Acid Biosynthesis, encoded by SEEERB17_RS33615 or WP_001727706.1 or SEEERB17_RS38760 or WP_000864928.1.
Subsystem: Bile acid synthesis